A KEGG organism pathway
Organism: Pseudomonas sp. ML2-2023-6 (Prokaryotes > Bacteria > other Gammaproteobacteria > Pseudomonas)
Derived from the reference map by orthology, which does not show that the pathway is active here.
Only part of this genome's gene assignments is listed here.

## Reaction sequence 1 (genes listed for only part of it)
1) L-Glutamate => N-Acetyl-L-glutamate. Acetyl-CoA + L-Glutamate <=> CoA + N-Acetyl-L-glutamate (R00259, EC 2.3.1.1). Catalysed by amino-acid N-acetyltransferase: argA (V6L79_01635).
2) N-Acetyl-L-glutamate => N-Acetyl-L-glutamate 5-phosphate. ATP + N-Acetyl-L-glutamate <=> ADP + N-Acetyl-L-glutamate 5-phosphate (R02649, EC 2.7.2.8). Catalysed by acetylglutamate kinase: argB (V6L79_03865).
3) N-Acetyl-L-glutamate 5-phosphate => N-Acetyl-L-glutamate 5-semialdehyde. N-Acetyl-L-glutamate 5-semialdehyde + Orthophosphate + NADP+ <=> N-Acetyl-L-glutamate 5-phosphate + NADPH + H+ (R03443, EC 1.2.1.38). Catalysed by N-acetyl-gamma-glutamyl-phosphate reductase: argC (V6L79_05440), argC (V6L79_17175).
4) N-Acetyl-L-glutamate 5-semialdehyde => N-Acetylornithine. Reaction R02283.
5) N-Acetylornithine => L-Ornithine. N-Acetylornithine + H2O <=> Acetate + L-Ornithine (R00669, EC 3.5.1.16). Catalysed by acetylornithine deacetylase: argE (V6L79_01640).

## Further reactions
- N-Acetyl-L-citrulline => L-Citrulline. N-Acetyl-L-citrulline + H2O <=> Acetate + L-Citrulline (R09107, EC 3.5.1.16). Catalysed by acetylornithine deacetylase: argE.
- N-(L-Arginino)succinate => L-Arginine + Fumarate. N-(L-Arginino)succinate <=> Fumarate + L-Arginine (R01086, EC 4.3.2.1). Catalysed by argininosuccinate lyase: argH (V6L79_02355).
- L-Glutamine => Carbamoyl phosphate. 2 ATP + L-Glutamine + HCO3- + H2O <=> 2 ADP + Orthophosphate + L-Glutamate + Carbamoyl phosphate (R00575, EC 6.3.5.5). Catalysed by carbamoyl-phosphate synthase large subunit: carB (V6L79_24115); carbamoyl-phosphate synthase small subunit: carA (V6L79_24120).
- L-Glutamate <=> Ammonia. L-Glutamate + NADP+ + H2O <=> 2-Oxoglutarate + Ammonia + NADPH + H+ (R00248, EC 1.4.1.4). Catalysed by glutamate dehydrogenase (NADP+): gdhA (V6L79_06635).
- L-Arginine <=> L-Citrulline. L-Arginine + H2O <=> L-Citrulline + Ammonia (R00552, EC 3.5.3.6). Catalysed by arginine deiminase: arcA (V6L79_21875).
- L-Glutamine => Ammonia. L-Glutamine + H2O <=> L-Glutamate + Ammonia (R00256, EC 3.5.1.2, 6.3.5.5). Catalysed by glutaminase: glsA (V6L79_06835); carbamoyl-phosphate synthase large subunit: carB; carbamoyl-phosphate synthase small subunit: carA.
- Urea => Ammonia + HCO3-. Urea + 2 H2O <=> HCO3- + 2 Ammonia (R13420, EC 3.5.1.5). Catalysed by urease subunit beta: V6L79_00535, ureB (V6L79_17815).
- 2-Oxoglutarate => L-Glutamate. L-Alanine + 2-Oxoglutarate <=> Pyruvate + L-Glutamate (R00258, EC 2.6.1.2). Catalysed by alanine-synthesizing transaminase: V6L79_09965.
- 2-Oxoglutarate => L-Glutamate. L-Aspartate + 2-Oxoglutarate <=> Oxaloacetate + L-Glutamate (R00355, EC 2.6.1.1). Catalysed by aspartate aminotransferase: V6L79_06365.

The pathway described above: Arginine biosynthesis - Pseudomonas sp. ML2-2023-6
KEGG pathway psmz00220
Class: Metabolism > Amino acid metabolism

## Modules complete in this genome
- Ornithine biosynthesis, glutamate => ornithine (M00028)
